# Cardiolipin Biosynthesis CL(i-13:0/a-25:0/a-17:0/a-13:0) (SMP0056615, PW057533)

Organism: Homo sapiens
Category: Disease

## Summary
Cardiolipin (CL) is an important component of the inner mitochondrial membrane where it constitutes about 20% of the total lipid composition. It is essential for the optimal function of numerous enzymes that are involved in mitochondrial energy metabolism. (Wikipedia) Cardiolipin biosynthesis occurs mainly in the mitochondria, but there also exists an alternative synthesis route for CDP-diacylglycerol that takes place in the endoplasmic reticulum. This second route may supplement this pathway. All membrane-localized enzymes are coloured dark green in the image. First, dihydroxyacetone phosphate (or glycerone phosphate) from glycolysis is used by the cytosolic enzyme glycerol-3-phosphate dehydrogenase [NAD(+)] to synthesize sn-glycerol 3-phosphate. Second, the mitochondrial outer membrane enzyme glycerol-3-phosphate acyltransferase esterifies an acyl-group to the sn-1 position of sn-glycerol 3-phosphate to form 1-acyl-sn-glycerol 3-phosphate (lysophosphatidic acid or LPA). Third, the enzyme 1-acyl-sn-glycerol-3-phosphate acyltransferase converts LPA into phosphatidic acid (PA or 1,2-diacyl-sn-glycerol 3-phosphate) by esterifying an acyl-group to the sn-2 position of the glycerol backbone. PA is then transferred to the inner mitochondrial membrane to continue cardiolipin synthesis. Fourth, magnesium-dependent phosphatidate cytidylyltransferase catalyzes the conversion of PA into CDP-diacylglycerol. Fifth, CDP-diacylglycerol--glycerol-3-phosphate 3-phosphatidyltransferase synthesizes phosphatidylglycerophosphate (PGP). Sixth, phosphatidylglycerophosphatase and protein-tyrosine phosphatase dephosphorylates PGP to form phosphatidylglycerol (PG). Last, cardiolipin synthase catalyzes the synthesis of cardiolipin by transferring a phosphatidyl group from a second CDP-diacylglycerol to PG. It requires a divalent metal cation cofactor. Newly synthesized cardiolipins undergo remodeling, a process carried out by the enzyme tafazzin. A mutated tafazzin gene disrupts this post-synthetic remodeling and causes Barth syndrome (BTHS), an X-linked human disease (PMID: 16973164). BTHS patients seem to lack acyl specificity and consequently, many potential cardiolipin species can exist (PMID: 16226238).

## Reactions and transport
1. NADH + Dihydroxyacetone phosphate + Hydrogen Ion => NAD + Glycerol 3-phosphate; catalysed by Glycerol-3-phosphate dehydrogenase [NAD(+)], cytoplasmic (GPD1)
2. Isotridecanoyl-CoA + Glycerol 3-phosphate => Coenzyme A + LPA(i-13:0/0:0); catalysed by Glycerol-3-phosphate acyltransferase 1, mitochondrial (GPAM)
3. LPA(i-13:0/0:0) + Anteisopentacosanoyl-CoA => Coenzyme A + PA(i-13:0/a-25:0); catalysed by 1-acyl-sn-glycerol-3-phosphate acyltransferase epsilon (AGPAT5)
4. Cytidine triphosphate + PA(i-13:0/a-25:0) => CDP-DG(i-13:0/a-25:0) + Pyrophosphate; catalysed by Phosphatidate cytidylyltransferase 2 (CDS2); EC 2.7.7.41
5. CDP-DG(i-13:0/a-25:0) + Glycerol 3-phosphate => Cytidine monophosphate + PGP(i-13:0/a-25:0); catalysed by CDP-diacylglycerol--glycerol-3-phosphate 3-phosphatidyltransferase, mitochondrial (PGS1); EC 2.7.8.5
6. Water + PGP(i-13:0/a-25:0) => PG(i-13:0/a-25:0) + Phosphate; catalysed by Phosphatidylglycerophosphatase and protein-tyrosine phosphatase 1 (PTPMT1)
7. CDP-DG(a-17:0/a-13:0) + PG(i-13:0/a-25:0) => Cytidine monophosphate + CL(i-13:0/a-25:0/a-17:0/a-13:0); catalysed by Cardiolipin synthase (CRLS1)

## Linked pathways
Glycolysis via Dihydroxyacetone phosphate

## Proteins
Phosphatidate cytidylyltransferase 2 (CDS2, O95674); Cardiolipin synthase (CRLS1, Q9UJA2); CDP-diacylglycerol--glycerol-3-phosphate 3-phosphatidyltransferase, mitochondrial (PGS1, Q32NB8); Glycerol-3-phosphate acyltransferase 1, mitochondrial (GPAM, Q9HCL2); Glycerol-3-phosphate dehydrogenase [NAD(+)], cytoplasmic (GPD1, P21695); Phosphatidylglycerophosphatase and protein-tyrosine phosphatase 1 (PTPMT1, Q8WUK0); 1-acyl-sn-glycerol-3-phosphate acyltransferase epsilon (AGPAT5, Q9NUQ2)

## Metabolites
Anteisopentacosanoyl-CoA; CDP-DG(a-17:0/a-13:0); CDP-DG(i-13:0/a-25:0); CL(i-13:0/a-25:0/a-17:0/a-13:0); Coenzyme A; Cytidine monophosphate; Cytidine triphosphate; Dihydroxyacetone phosphate; Glycerol 3-phosphate; Hydrogen Ion; Isotridecanoyl-CoA; LPA(i-13:0/0:0); NAD; NADH; PA(i-13:0/a-25:0); PG(i-13:0/a-25:0); PGP(i-13:0/a-25:0); Phosphate; Pyrophosphate; Water

## References
PMID 16678169, PMID 21173190, PMID 22409430, PMID 18238778, PMID 16460752, PMID 24549054, PMID 7772607, PMID 14702039, PMID 17974005